Terpenoid backbone biosynthesis in Carnobacterium maltaromaticum
Subsystem of Carnobacterium_maltaromaticum_A41_bc85_testmultiplegenomes (TheMEMOLab/SalmonMicrobialGenomeAtlas_SMGA), a genome-scale metabolic model of Carnobacterium maltaromaticum. It holds 9 reactions and 18 genes.

- 1-deoxy-D-xylulose 5-phosphate + proton + Nicotinamide adenine dinucleotide phosphate - reduced <-> 2-C-methyl-D-erythritol 4-phosphate + Nicotinamide adenine dinucleotide phosphate in the cytosol. 1-deoxy-D-xylulose reductoisomerase, reversible, encoded by Carnobacterium_maltaromaticum_A41_bc85__testmultiplegenomes.RAST.CDS.2262.
- 2-C-methyl-D-erythritol 4-phosphate + CTP + proton -> 4-(cytidine 5-diphospho)-2-C-methyl-D-erythritol + Diphosphate in the cytosol. 2-C-methyl-D-erythritol 4-phosphate cytidylyltransferase (EC 2.7.7.60), encoded by Carnobacterium_maltaromaticum_A41_bc85__testmultiplegenomes.RAST.CDS.567 or Carnobacterium_maltaromaticum_A41_bc85__testmultiplegenomes.RAST.CDS.898 or Carnobacterium_maltaromaticum_A41_bc85__testmultiplegenomes.RAST.CDS.3671 or Carnobacterium_maltaromaticum_A41_bc85__testmultiplegenomes.RAST.CDS.2764 or Carnobacterium_maltaromaticum_A41_bc85__testmultiplegenomes.RAST.CDS.3234 or Carnobacterium_maltaromaticum_A41_bc85__testmultiplegenomes.RAST.CDS.219 or Carnobacterium_maltaromaticum_A41_bc85__testmultiplegenomes.RAST.CDS.429 or Carnobacterium_maltaromaticum_A41_bc85__testmultiplegenomes.RAST.CDS.326 or Carnobacterium_maltaromaticum_A41_bc85__testmultiplegenomes.RAST.CDS.4220 or Carnobacterium_maltaromaticum_A41_bc85__testmultiplegenomes.RAST.CDS.812 or Carnobacterium_maltaromaticum_A41_bc85__testmultiplegenomes.RAST.CDS.4073 or Carnobacterium_maltaromaticum_A41_bc85__testmultiplegenomes.RAST.CDS.4051 or Carnobacterium_maltaromaticum_A41_bc85__testmultiplegenomes.RAST.CDS.3730.
- 2-trans,6-trans,10-trans-geranylgeranyl diphosphate(3-) + Isopentenyl diphosphate -> all-trans-Pentaprenyl diphosphate + Diphosphate in the cytosol. geranylgeranyltranstransferase (EC 2.5.1.81), encoded by Carnobacterium_maltaromaticum_A41_bc85__testmultiplegenomes.RAST.CDS.4059 or (Carnobacterium_maltaromaticum_A41_bc85__testmultiplegenomes.RAST.CDS.4061 or Carnobacterium_maltaromaticum_A41_bc85__testmultiplegenomes.RAST.CDS.4060).
- Isopentenyl diphosphate + all-trans-Pentaprenyl diphosphate -> all-trans-Hexaprenyl diphosphate + Diphosphate in the cytosol. trans-pentaprenyltranstransferase (EC 2.5.1.-), encoded by Carnobacterium_maltaromaticum_A41_bc85__testmultiplegenomes.RAST.CDS.4059 or (Carnobacterium_maltaromaticum_A41_bc85__testmultiplegenomes.RAST.CDS.4060 or Carnobacterium_maltaromaticum_A41_bc85__testmultiplegenomes.RAST.CDS.4061).
- all-trans-Hexaprenyl diphosphate + Isopentenyl diphosphate -> all-trans-Heptaprenyl diphosphate + Diphosphate in the cytosol. trans-hexaprenyltranstransferase (EC 2.5.1.-), encoded by Carnobacterium_maltaromaticum_A41_bc85__testmultiplegenomes.RAST.CDS.4059 and (Carnobacterium_maltaromaticum_A41_bc85__testmultiplegenomes.RAST.CDS.4061 or Carnobacterium_maltaromaticum_A41_bc85__testmultiplegenomes.RAST.CDS.4060).
- all-trans-Heptaprenyl diphosphate + Isopentenyl diphosphate -> all-trans-Octaprenyl diphosphate + Diphosphate in the cytosol. all-trans-Heptaprenyltransferase, no gene assigned.
- 7 Isopentenyl diphosphate + trans,trans,cis-Geranylgeranyl diphosphate -> 7 Diphosphate + Undecaprenyl diphosphate in the cytosol. di-trans,poly-cis-Decaprenyl-diphosphate:isopentenyl-diphosphate, no gene assigned.
- 2-phospho-4-(cytidine 5-diphospho)-2-C-methyl-D-erythritol -> 2-C-methyl-D-erythritol 2,4-cyclodiphosphate + CMP in the cytosol. 2-C-methyl-D-erythritol 2,4-cyclodiphosphate synthase (EC 4.6.1.12), encoded by Carnobacterium_maltaromaticum_A41_bc85__testmultiplegenomes.RAST.CDS.4072.
- Farnesyl diphosphate + 4 Isopentenyl diphosphate -> all-trans-Heptaprenyl diphosphate + 4 Diphosphate in the cytosol. prenyl transferase, encoded by Carnobacterium_maltaromaticum_A41_bc85__testmultiplegenomes.RAST.CDS.4059 or (Carnobacterium_maltaromaticum_A41_bc85__testmultiplegenomes.RAST.CDS.4061 or Carnobacterium_maltaromaticum_A41_bc85__testmultiplegenomes.RAST.CDS.4060).

Genes: Carnobacterium_maltaromaticum_A41_bc85__testmultiplegenomes.RAST.CDS.2262, Carnobacterium_maltaromaticum_A41_bc85__testmultiplegenomes.RAST.CDS.4059, Carnobacterium_maltaromaticum_A41_bc85__testmultiplegenomes.RAST.CDS.4061, Carnobacterium_maltaromaticum_A41_bc85__testmultiplegenomes.RAST.CDS.4060, Carnobacterium_maltaromaticum_A41_bc85__testmultiplegenomes.RAST.CDS.4072, Carnobacterium_maltaromaticum_A41_bc85__testmultiplegenomes.RAST.CDS.567, Carnobacterium_maltaromaticum_A41_bc85__testmultiplegenomes.RAST.CDS.898, Carnobacterium_maltaromaticum_A41_bc85__testmultiplegenomes.RAST.CDS.3671, Carnobacterium_maltaromaticum_A41_bc85__testmultiplegenomes.RAST.CDS.2764, Carnobacterium_maltaromaticum_A41_bc85__testmultiplegenomes.RAST.CDS.3234, Carnobacterium_maltaromaticum_A41_bc85__testmultiplegenomes.RAST.CDS.219, Carnobacterium_maltaromaticum_A41_bc85__testmultiplegenomes.RAST.CDS.429, Carnobacterium_maltaromaticum_A41_bc85__testmultiplegenomes.RAST.CDS.326, Carnobacterium_maltaromaticum_A41_bc85__testmultiplegenomes.RAST.CDS.4220, Carnobacterium_maltaromaticum_A41_bc85__testmultiplegenomes.RAST.CDS.812, Carnobacterium_maltaromaticum_A41_bc85__testmultiplegenomes.RAST.CDS.4073, Carnobacterium_maltaromaticum_A41_bc85__testmultiplegenomes.RAST.CDS.4051, Carnobacterium_maltaromaticum_A41_bc85__testmultiplegenomes.RAST.CDS.3730